Macromolecule biosynthesis in Listeria monocytogenes (part 5 of 76)
Subsystem of Listeria_monocytogenes_FSL_J1-194_SEED_model (yw595/SEED), a genome-scale metabolic model of Listeria monocytogenes. It holds 3 reactions and 139 genes.

reaction | equation | compartment | EC | gene rule | PMID
(continued) peg.3261 and peg.3543 and peg.2843 and peg.1779 and peg.2918 and peg.2917 and peg.2075 and peg.2953 and peg.3360 and peg.2921 and peg.2890 and peg.1795 and peg.2911 and peg.2916 and peg.1747 and peg.2908 and peg.1420 and peg.1441 and peg.1482 and peg.1750 and peg.1194 and peg.2920 and peg.2927 and peg.1387 and peg.1360 and peg.1549 and peg.3267 and peg.3545 and peg.1783 and peg.2928 and peg.2903 and peg.3536 and peg.2899 and peg.1900 and peg.1466) or (peg.3422 and peg.2910 and peg.2909 and peg.2925 and peg.2915 and peg.3530 and peg.2913 and peg.2924 and peg.2923 and peg.2825 and peg.1918 and peg.1493 and peg.2384 and peg.1032 and peg.1468 and peg.2952 and peg.1636 and peg.1630 and peg.2919 and peg.1375 and peg.2901 and peg.1031 and peg.1551 and peg.1749 and peg.3412 and peg.2907 and peg.1829 and peg.1440 and peg.3194 and peg.2922 and peg.2889 and peg.3544 and peg.1821 and peg.1780 and peg.3063 and peg.2902 and peg.2926 and peg.1174 and peg.1362 and peg.3259 and peg.3261 and peg.3543 and peg.2843 and peg.1779 and peg.2918 and peg.2917 and peg.2075 and peg.2953 and peg.3360 and peg.2921 and peg.2890 and peg.1795 and peg.2911 and peg.2916 and peg.1747 and peg.2908 and peg.1420 and peg.1441 and peg.1482 and peg.1750 and peg.1194 and peg.2920 and peg.2927 and peg.1387 and peg.1360 and peg.1549 and peg.3267 and peg.3545 and peg.1783 and peg.2928 and peg.2903 and peg.3536 and peg.2899 and peg.1900 and peg.1466) or (peg.3422 and peg.2910 and peg.2909 and peg.2925 and peg.2915 and peg.3530 and peg.2912 and peg.2924 and peg.2923 and peg.2825 and peg.1918 and peg.1494 and peg.2384 and peg.1032 and peg.1468 and peg.2952 and peg.1636 and peg.1630 and peg.2919 and peg.1375 and peg.2901 and peg.1031 and peg.1551 and peg.1749 and peg.3412 and peg.2907 and peg.1829 and peg.1440 and peg.3194 and peg.2922 and peg.2889 and peg.3544 and peg.1821 and peg.1780 and peg.3063 and peg.2902 and peg.2926 and peg.1174 and peg.1362 and peg.3259 and peg.3261 and peg.3543 and peg.2843 and peg.1779 and peg.2918 and peg.2917 and peg.2075 and peg.2953 and peg.3360 and peg.2921 and peg.2890 and peg.1795 and peg.2911 and peg.2916 and peg.1747 and peg.2908 and peg.1420 and peg.1441 and peg.1482 and peg.1750 and peg.1194 and peg.2920 and peg.2927 and peg.1387 and peg.1360 and peg.1549 and peg.3267 and peg.3545 and peg.1783 and peg.2928 and peg.2903 and peg.3536 and peg.2899 and peg.1900 and peg.1466) or (peg.3422 and peg.2910 and peg.2909 and peg.2925 and peg.2915 and peg.3530 and peg.2913 and peg.2924 and peg.2923 and peg.2825 and peg.1918 and peg.1494 and peg.2384 and peg.1032 and peg.1468 and peg.2952 and peg.1636 and peg.1630 and peg.2919 and peg.1375 and peg.2901 and peg.1031 and peg.1551 and peg.1749 and peg.3412 and peg.2907 and peg.1829 and peg.1440 and peg.3194 and peg.2922 and peg.2889 and peg.3544 and peg.1821 and peg.1780 and peg.3063 and peg.2902 and peg.2926 and peg.1174 and peg.1362 and peg.3259 and peg.3261 and peg.3543 and peg.2843 and peg.1779 and peg.2918 and peg.2917 and peg.2075 and peg.2953 and peg.3360 and peg.2921 and peg.2890 and peg.1795 and peg.2911 and peg.2916 and peg.1747 and peg.2908 and peg.1420 and peg.1441 and peg.1482 and peg.1750 and peg.1194 and peg.2920 and peg.2927 and peg.1387 and peg.1360 and peg.1549 and peg.3267 and peg.3545 and peg.1783 and peg.2928 and peg.2903 and peg.3536 and peg.2899 and peg.1900 and peg.1466) or (peg.3422 and peg.2910 and peg.2909 and peg.2925 and peg.2915 and peg.3530 and peg.2912 and peg.2924 and peg.2923 and peg.2825 and peg.1918 and peg.1493 and peg.2385 and peg.1032 and peg.1468 and peg.2952 and peg.1635 and peg.1629 and peg.2919 and peg.1375 and peg.2901 and peg.1031 and peg.1551 and peg.1749 and peg.3412 and peg.2907 and peg.1829 and peg.1440 and peg.3194 and peg.2922 and peg.2889 and peg.3544 and peg.1821 and peg.1780 and peg.3063 and peg.2902 and peg.2926 and peg.1173 and peg.1362 and peg.3259 and peg.3261 and peg.2842 and peg.2918 and peg.2917 and peg.2075 and peg.2953 and peg.3360 and peg.2921 and peg.2890 and peg.1795 and peg.2911 and peg.2916 and peg.1748 and peg.2908 and peg.1420 and peg.1441 and peg.1482 and peg.1750 and peg.1194 and peg.2920 and peg.2927 and peg.1387 and peg.1360 and peg.1549 and peg.3267 and peg.3545 and peg.1783 and peg.2928 and peg.2903 and peg.3536 and peg.2899 and peg.1900 and peg.1466) or (peg.3422 and peg.2910 and peg.2909 and peg.2925 and peg.2915 and peg.3530 and peg.2913 and peg.2924 and peg.2923 and peg.2825 and peg.1918 and peg.1493 and peg.2385 and peg.1032 and peg.1468 and peg.2952 and peg.1635 and peg.1629 and peg.2919 and peg.1375 and peg.2901 and peg.1031 and peg.1551 and peg.1749 and peg.3412 and peg.2907 and peg.1829 and peg.1440 and peg.3194 and peg.2922 and peg.2889 and peg.3544 and peg.1821 and peg.1780 and peg.3063 and peg.2902 and peg.2926 and peg.1173 and peg.1362 and peg.3259 and peg.3261 and peg.2842 and peg.2918 and peg.2917 and peg.2075 and peg.2953 and peg.3360 and peg.2921 and peg.2890 and peg.1795 and peg.2911 and peg.2916 and peg.1748 and peg.2908 and peg.1420 and peg.1441 and peg.1482 and peg.1750 and peg.1194 and peg.2920 and peg.2927 and peg.1387 and peg.1360 and peg.1549 and peg.3267 and peg.3545 and peg.1783 and peg.2928 and peg.2903 and peg.3536 and peg.2899 and peg.1900 and peg.1466) or (peg.3422 and peg.2910 and peg.2909 and peg.2925 and peg.2915 and peg.3530 and peg.2912 and peg.2924 and peg.2923 and peg.2825 and peg.1918 and peg.1494 and peg.2385 and peg.1032 and peg.1468 and peg.2952 and peg.1635 and peg.1629 and peg.2919 and peg.1375 and peg.2901 and peg.1031 and peg.1551 and peg.1749 and peg.3412 and peg.2907 and peg.1829 and peg.1440 and peg.3194 and peg.2922 and peg.2889 and peg.3544 and peg.1821 and peg.1780 and peg.3063 and peg.2902 and peg.2926 and peg.1173 and peg.1362 and peg.3259 and peg.3261 and peg.2842 and peg.2918 and peg.2917 and peg.2075 and peg.2953 and peg.3360 and peg.2921 and peg.2890 and peg.1795 and peg.2911 and peg.2916 and peg.1748 and peg.2908 and peg.1420 and peg.1441 and peg.1482 and peg.1750 and peg.1194 and peg.2920 and peg.2927 and peg.1387 and peg.1360 and peg.1549 and peg.3267 and peg.3545 and peg.1783 and peg.2928 and peg.2903 and peg.3536 and peg.2899 and peg.1900 and peg.1466) or (peg.3422 and peg.2910 and peg.2909 and peg.2925 and peg.2915 and peg.3530 and peg.2913 and peg.2924 and peg.2923 and peg.2825 and peg.1918 and peg.1494 and peg.2385 and peg.1032 and peg.1468 and peg.2952 and peg.1635 and peg.1629 and peg.2919 and peg.1375 and peg.2901 and peg.1031 and peg.1551 and peg.1749 and peg.3412 and peg.2907 and peg.1829 and peg.1440 and peg.3194 and peg.2922 and peg.2889 and peg.3544 and peg.1821 and peg.1780 and peg.3063 and peg.2902 and peg.2926 and peg.1173 and peg.1362 and peg.3259 and peg.3261 and peg.2842 and peg.2918 and peg.2917 and peg.2075 and peg.2953 and peg.3360 and peg.2921 and peg.2890 and peg.1795 and peg.2911 and peg.2916 and peg.1748 and peg.2908 and peg.1420 and peg.1441 and peg.1482 and peg.1750 and peg.1194 and peg.2920 and peg.2927 and peg.1387 and peg.1360 and peg.1549 and peg.3267 and peg.3545 and peg.1783 and peg.2928 and peg.2903 and peg.3536 and peg.2899 and peg.1900 and peg.1466) or (peg.3422 and peg.2910 and peg.2909 and peg.2925 and peg.2915 and peg.3530 and peg.2912 and peg.2924 and peg.2923 and peg.2825 and peg.1918 and peg.1493 and peg.2384 and peg.1032 and peg.1468 and peg.2952 and peg.1635 and peg.1629 and peg.2919 and peg.1375 and peg.2901 and peg.1031 and peg.1551 and peg.1749 and peg.3412 and peg.2907 and peg.1829 and peg.1440 and peg.3194 and peg.2922 and peg.2889 and peg.3544 and peg.1821 and peg.1780 and peg.3063 and peg.2902 and peg.2926 and peg.1173 and peg.1362 and peg.3259 and peg.3261 and peg.2842 and peg.2918 and peg.2917 and peg.2075 and peg.2953 and peg.3360 and peg.2921 and peg.2890 and peg.1795 and peg.2911 and peg.2916 and peg.1748 and peg.2908 and peg.1420 and peg.1441 and peg.1482 and peg.1750 and peg.1194 and peg.2920 and peg.2927 and peg.1387 and peg.1360 and peg.1549 and peg.3267 and peg.3545 and peg.1783 and peg.2928 and peg.2903 and peg.3536 and peg.2899 and peg.1900 and peg.1466) or (peg.3422 and peg.2910 and peg.2909 and peg.2925 and peg.2915 and peg.3530 and peg.2913 and peg.2924 and peg.2923 and peg.2825 and peg.1918 and peg.1493 and peg.2384 and peg.1032 and peg.1468 and peg.2952 and peg.1635 and peg.1629 and peg.2919 and peg.1375 and peg.2901 and peg.1031 and peg.1551 and peg.1749 and peg.3412 and peg.2907 and peg.1829 and peg.1440 and peg.3194 and peg.2922 and peg.2889 and peg.3544 and peg.1821 and peg.1780 and peg.3063 and peg.2902 and peg.2926 and peg.1173 and peg.1362 and peg.3259 and peg.3261 and peg.2842 and peg.2918 and peg.2917 and peg.2075 and peg.2953 and peg.3360 and peg.2921 and peg.2890 and peg.1795 and peg.2911 and peg.2916 and peg.1748 and peg.2908 and peg.1420 and peg.1441 and peg.1482 and peg.1750 and peg.1194 and peg.2920 and peg.2927 and peg.1387 and peg.1360 and peg.1549 and peg.3267 and peg.3545 and peg.1783 and peg.2928 and peg.2903 and peg.3536 and peg.2899 and peg.1900 and peg.1466) or (peg.3422 and peg.2910 and peg.2909 and peg.2925 and peg.2915 and peg.3530 and peg.2912 and peg.2924 and peg.2923 and peg.2825 and peg.1918 and peg.1494 and peg.2384 and peg.1032 and peg.1468 and peg.2952 and peg.1635 and peg.1629 and peg.2919 and peg.1375 and peg.2901 and peg.1031 and peg.1551 and peg.1749 and peg.3412 and peg.2907 and peg.1829 and peg.1440 and peg.3194 and peg.2922 and peg.2889 and peg.3544 and peg.1821 and peg.1780 and peg.3063 and peg.2902 and peg.2926 and peg.1173 and peg.1362 and peg.3259 and peg.3261 and peg.2842 and peg.2918 and peg.2917 and peg.2075 and peg.2953 and peg.3360 and peg.2921 and peg.2890 and peg.1795 and peg.2911 and peg.2916 and peg.1748 and peg.2908 and peg.1420 and peg.1441 and peg.1482 and peg.1750 and peg.1194 and peg.2920 and peg.2927 and peg.1387 and peg.1360 and peg.1549 and peg.3267 and peg.3545 and peg.1783 and peg.2928 and peg.2903 and peg.3536 and peg.2899 and peg.1900 and peg.1466) or (peg.3422 and peg.2910 and peg.2909 and peg.2925 and peg.2915 and peg.3530 and peg.2913 and peg.2924 and peg.2923 and peg.2825 and peg.1918 and peg.1494 and peg.2384 and peg.1032 and peg.1468 and peg.2952 and peg.1635 and peg.1629 and peg.2919 and peg.1375 and peg.2901 and peg.1031 and peg.1551 and peg.1749 and peg.3412 and peg.2907 and peg.1829 and peg.1440 and peg.3194 and peg.2922 and peg.2889 and peg.3544 and peg.1821 and peg.1780 and peg.3063 and peg.2902 and peg.2926 and peg.1173 and peg.1362 and peg.3259 and peg.3261 and peg.2842 and peg.2918 and peg.2917 and peg.2075 and peg.2953 and peg.3360 and peg.2921 and peg.2890 and peg.1795 and peg.2911 and peg.2916 and peg.1748 and peg.2908 and peg.1420 and peg.1441 and peg.1482 and peg.1750 and peg.1194 and peg.2920 and peg.2927 and peg.1387 and peg.1360 and peg.1549 and peg.3267 and peg.3545 and peg.1783 and peg.2928 and peg.2903 and peg.3536 and peg.2899 and peg.1900 and peg.1466) or (peg.3422 and peg.2910 and peg.2909 and peg.2925 and peg.2915 and peg.3530 and peg.2912 and peg.2924 and peg.2923 and peg.2825 and peg.1918 and peg.1493 and peg.2385 and peg.1032 and peg.1468 and peg.2952 and peg.1636 and peg.1629 and peg.2919 and peg.1375 and peg.2901 and peg.1031 and peg.1551 and peg.1749 and peg.3412 and peg.2907 and peg.1829 and peg.1440 and peg.3194 and peg.2922 and peg.2889 and peg.3544 and peg.1821 and peg.1780 and peg.3063 and peg.2902 and peg.2926 and peg.1173 and peg.1362 and peg.3259 and peg.3261 and peg.2842 and peg.2918 and peg.2917 and peg.2075 and peg.2953 and peg.3360 and peg.2921 and peg.2890 and peg.1795 and peg.2911 and peg.2916 and peg.1748 and peg.2908 and peg.1420 and peg.1441 and peg.1482 and peg.1750 and peg.1194 and peg.2920 and peg.2927 and peg.1387 and peg.1360 and peg.1549 and peg.3267 and peg.3545 and peg.1783 and peg.2928 and peg.2903 and peg.3536 and peg.2899 and peg.1900 and peg.1466) or (peg.3422 and peg.2910 and peg.2909 and peg.2925 and peg.2915 and peg.3530 and peg.2913 and peg.2924 and peg.2923 and peg.2825 and peg.1918 and peg.1493 and peg.2385 and peg.1032 and peg.1468 and peg.2952 and peg.1636 and peg.1629 and peg.2919 and peg.1375 and peg.2901 and peg.1031 and peg.1551 and peg.1749 and peg.3412 and peg.2907 and peg.1829 and peg.1440 and peg.3194 and peg.2922 and peg.2889 and peg.3544 and peg.1821 and peg.1780 and peg.3063 and peg.2902 and peg.2926 and peg.1173 and peg.1362 and peg.3259 and peg.3261 and peg.2842 and peg.2918 and peg.2917 and peg.2075 and peg.2953 and peg.3360 and peg.2921 and peg.2890 and peg.1795 and peg.2911 and peg.2916 and peg.1748 and peg.2908 and peg.1420 and peg.1441 and peg.1482 and peg.1750 and peg.1194 and peg.2920 and peg.2927 and peg.1387 and peg.1360 and peg.1549 and peg.3267 and peg.3545 and peg.1783 and peg.2928 and peg.2903 and peg.3536 and peg.2899 and peg.1900 and peg.1466) or (peg.3422 and peg.2910 and peg.2909 and peg.2925 and peg.2915 and peg.3530 and peg.2912 and peg.2924 and peg.2923 and peg.2825 and peg.1918 and peg.1494 and peg.2385 and peg.1032 and peg.1468 and peg.2952 and peg.1636 and peg.1629 and peg.2919 and peg.1375 and peg.2901 and peg.1031 and peg.1551 and peg.1749 and peg.3412 and peg.2907 and peg.1829 and peg.1440 and peg.3194 and peg.2922 and peg.2889 and peg.3544 and peg.1821 and peg.1780 and peg.3063 and peg.2902 and peg.2926 and peg.1173 and peg.1362 and peg.3259 and peg.3261 and peg.2842 and peg.2918 and peg.2917 and peg.2075 and peg.2953 and peg.3360 and peg.2921 and peg.2890 and peg.1795 and peg.2911 and peg.2916 and peg.1748 and peg.2908 and peg.1420 and peg.1441 and peg.1482 and peg.1750 and peg.1194 and peg.2920 and peg.2927 and peg.1387 and peg.1360 and peg.1549 and peg.3267 and peg.3545 and peg.1783 and peg.2928 and peg.2903 and peg.3536 and peg.2899 and peg.1900 and peg.1466) or (peg.3422 and peg.2910 and peg.2909 and peg.2925 and peg.2915 and peg.3530 and peg.2913 and peg.2924 and peg.2923 and peg.2825 and peg.1918 and peg.1494 and peg.2385 and peg.1032 and peg.1468 and peg.2952 and peg.1636 and peg.1629 and peg.2919 and peg.1375 and peg.2901 and peg.1031 and peg.1551 and peg.1749 and peg.3412 and peg.2907 and peg.1829 and peg.1440 and peg.3194 and peg.2922 and peg.2889 and peg.3544 and peg.1821 and peg.1780 and peg.3063 and peg.2902 and peg.2926 and peg.1173 and peg.1362 and peg.3259 and peg.3261 and peg.2842 and peg.2918 and peg.2917 and peg.2075 and peg.2953 and peg.3360 and peg.2921 and peg.2890 and peg.1795 and peg.2911 and peg.2916 and peg.1748 and peg.2908 and peg.1420 and peg.1441 and peg.1482 and peg.1750 and peg.1194 and peg.2920 and peg.2927 and peg.1387 and peg.1360 and peg.1549 and peg.3267 and peg.3545 and peg.1783 and peg.2928 and peg.2903 and peg.3536 and peg.2899 and peg.1900 and peg.1466) or (peg.3422 and peg.2910 and peg.2909 and peg.2925 and peg.2915 and peg.3530 and peg.2912 and peg.2924 and peg.2923 and peg.2825 and peg.1918 and peg.1493 and peg.2384 and peg.1032 and peg.1468 and peg.2952 and peg.1636 and peg.1629 and peg.2919 and peg.1375 and peg.2901 and peg.1031 and peg.1551 and peg.1749 and peg.3412 and peg.2907 and peg.1829 and peg.1440 and peg.3194 and peg.2922 and peg.2889 and peg.3544 and peg.1821 and peg.1780 and peg.3063 and peg.2902 and peg.2926 and peg.1173 and peg.1362 and peg.3259 and peg.3261 and peg.2842 and peg.2918 and peg.2917 and peg.2075 and peg.2953 and peg.3360 and peg.2921 and peg.2890 and peg.1795 and peg.2911 and peg.2916 and peg.1748 and peg.2908 and peg.1420 and peg.1441 and peg.1482 and peg.1750 and peg.1194 and peg.2920 and peg.2927 and peg.1387 and peg.1360 and peg.1549 and peg.3267 and peg.3545 and peg.1783 and peg.2928 and peg.2903 and peg.3536 and peg.2899 and peg.1900 and peg.1466) or (peg.3422 and peg.2910 and peg.2909 and peg.2925 and peg.2915 and peg.3530 and peg.2913 and peg.2924 and peg.2923 and peg.2825 and peg.1918 and peg.1493 and peg.2384 and peg.1032 and peg.1468 and peg.2952 and peg.1636 and peg.1629 and peg.2919 and peg.1375 and peg.2901 and peg.1031 and peg.1551 and peg.1749 and peg.3412 and peg.2907 and peg.1829 and peg.1440 and peg.3194 and peg.2922 and peg.2889 and peg.3544 and peg.1821 and peg.1780 and peg.3063 and peg.2902 and peg.2926 and peg.1173 and peg.1362 and peg.3259 and peg.3261 and peg.2842 and peg.2918 and peg.2917 and peg.2075 and peg.2953 and peg.3360 and peg.2921 and peg.2890 and peg.1795 and peg.2911 and peg.2916 and peg.1748 and peg.2908 and peg.1420 and peg.1441 and peg.1482 and peg.1750 and peg.1194 and peg.2920 and peg.2927 and peg.1387 and peg.1360 and peg.1549 and peg.3267 and peg.3545 and peg.1783 and peg.2928 and peg.2903 and peg.3536 and peg.2899 and peg.1900 and peg.1466) or (peg.3422 and peg.2910 and peg.2909 and peg.2925 and peg.2915 and peg.3530 and peg.2912 and peg.2924 and peg.2923 and peg.2825 and peg.1918 and peg.1494 and peg.2384 and peg.1032 and peg.1468 and peg.2952 and peg.1636 and peg.1629 and peg.2919 and peg.1375 and peg.2901 and peg.1031 and peg.1551 and peg.1749 and peg.3412 and peg.2907 and peg.1829 and peg.1440 and peg.3194 and peg.2922 and peg.2889 and peg.3544 and peg.1821 and peg.1780 and peg.3063 and peg.2902 and peg.2926 and peg.1173 and peg.1362 and peg.3259 and peg.3261 and peg.2842 and peg.2918 and peg.2917 and peg.2075 and peg.2953 and peg.3360 and peg.2921 and peg.2890 and peg.1795 and peg.2911 and peg.2916 and peg.1748 and peg.2908 and peg.1420 and peg.1441 and peg.1482 and peg.1750 and peg.1194 and peg.2920 and peg.2927 and peg.1387 and peg.1360 and peg.1549 and peg.3267 and peg.3545 and peg.1783 and peg.2928 and peg.2903 and peg.3536 and peg.2899 and peg.1900 and peg.1466) or (peg.3422 and peg.2910 and peg.2909 and peg.2925 and peg.2915 and peg.3530 and peg.2913 and peg.2924 and peg.2923 and peg.2825 and peg.1918 and peg.1494 and peg.2384 and peg.1032 and peg.1468 and peg.2952 and peg.1636 and peg.1629 and peg.2919 and peg.1375 and peg.2901 and peg.1031 and peg.1551 and peg.1749 and peg.3412 and peg.2907 and peg.1829 and peg.1440 and peg.3194 and peg.2922 and peg.2889 and peg.3544 and peg.1821 and peg.1780 and peg.3063 and peg.2902 and peg.2926 and peg.1173 and peg.1362 and peg.3259 and peg.3261 and peg.2842 and peg.2918 and peg.2917 and peg.2075 and peg.2953 and peg.3360 and peg.2921 and peg.2890 and peg.1795 and peg.2911 and peg.2916 and peg.1748 and peg.2908 and peg.1420 and peg.1441 and peg.1482 and peg.1750 and peg.1194 and peg.2920 and peg.2927 and peg.1387 and peg.1360 and peg.1549 and peg.3267 and peg.3545 and peg.1783 and peg.2928 and peg.2903 and peg.3536 and peg.2899 and peg.1900 and peg.1466) or (peg.3422 and peg.2910 and peg.2909 and peg.2925 and peg.2915 and peg.3530 and peg.2912 and peg.2924 and peg.2923 and peg.2825 and peg.1918 and peg.1493 and peg.2385 and peg.1032 and peg.1468 and peg.2952 and peg.1635 and peg.1630 and peg.2919 and peg.1375 and peg.2901 and peg.1031 and peg.1551 and peg.1749 and peg.3412 and peg.2907 and peg.1829 and peg.1440 and peg.3194 and peg.2922 and peg.2889 and peg.3544 and peg.1821 and peg.1780 and peg.3063 and peg.2902 and peg.2926 and peg.1173 and peg.1362 and peg.3259 and peg.3261 and peg.2842 and peg.2918 and peg.2917 and peg.2075 and peg.2953 and peg.3360 and peg.2921 and peg.2890 and peg.1795 and peg.2911 and peg.2916 and peg.1748 and peg.2908 and peg.1420 and peg.1441 and peg.1482 and peg.1750 and peg.1194 and peg.2920 and peg.2927 and peg.1387 and peg.1360 and peg.1549 and peg.3267 and peg.3545 and peg.1783 and peg.2928 and peg.2903 and peg.3536 and peg.2899 and peg.1900 and peg.1466) or (peg.3422 and peg.2910 and peg.2909 and peg.2925 and peg.2915 and peg.3530 and peg.2913 and peg.2924 and peg.2923 and peg.2825 and peg.1918 and peg.1493 and peg.2385 and peg.1032 and peg.1468 and peg.2952 and peg.1635 and peg.1630 and peg.2919 and peg.1375 and peg.2901 and peg.1031 and peg.1551 and peg.1749 and peg.3412 and peg.2907 and peg.1829 and peg.1440 and peg.3194 and peg.2922 and peg.2889 and peg.3544 and peg.1821 and peg.1780 and peg.3063 and peg.2902 and peg.2926 and peg.1173 and peg.1362 and peg.3259 and peg.3261 and peg.2842 and peg.2918 and peg.2917 and peg.2075 and peg.2953 and peg.3360 and peg.2921 and peg.2890 and peg.1795 and peg.2911 and peg.2916 and peg.1748 and peg.2908 and peg.1420 and peg.1441 and peg.1482 and peg.1750 and peg.1194 and peg.2920 and peg.2927 and peg.1387 and peg.1360 and peg.1549 and peg.3267 and peg.3545 and peg.1783 and peg.2928 and peg.2903 and peg.3536 and peg.2899 and peg.1900 and peg.1466) or (peg.3422 and peg.2910 and peg.2909 and peg.2925 and peg.2915 and peg.3530 and peg.2912 and peg.2924 and peg.2923 and peg.2825 and peg.1918 and peg.1494 and peg.2385 and peg.1032 and peg.1468 and peg.2952 and peg.1635 and peg.1630 and peg.2919 and peg.1375 and peg.2901 and peg.1031 and peg.1551 and peg.1749 and peg.3412 and peg.2907 and peg.1829 and peg.1440 and peg.3194 and peg.2922 and peg.2889 and peg.3544 and peg.1821 and peg.1780 and peg.3063 and peg.2902 and peg.2926 and peg.1173 and peg.1362 and peg.3259 and peg.3261 and peg.2842 and peg.2918 and peg.2917 and peg.2075 and peg.2953 and peg.3360 and peg.2921 and peg.2890 and peg.1795 and peg.2911 and peg.2916 and peg.1748 and peg.2908 and peg.1420 and peg.1441 and peg.1482 and peg.1750 and peg.1194 and peg.2920 and peg.2927 and peg.1387 and peg.1360 and peg.1549 and peg.3267 and peg.3545 and peg.1783 and peg.2928 and peg.2903 and peg.3536 and peg.2899 and peg.1900 and peg.1466) or (peg.3422 and peg.2910 and peg.2909 and peg.2925 and peg.2915 and peg.3530 and peg.2913 and peg.2924 and peg.2923 and peg.2825 and peg.1918 and peg.1494 and peg.2385 and peg.1032 and peg.1468 and peg.2952 and peg.1635 and peg.1630 and peg.2919 and peg.1375 and peg.2901 and peg.1031 and peg.1551 and peg.1749 and peg.3412 and peg.2907 and peg.1829 and peg.1440 and peg.3194 and peg.2922 and peg.2889 and peg.3544 and peg.1821 and peg.1780 and peg.3063 and peg.2902 and peg.2926 and peg.1173 and peg.1362 and peg.3259 and peg.3261 and peg.2842 and peg.2918 and peg.2917 and peg.2075 and peg.2953 and peg.3360 and peg.2921 and peg.2890 and peg.1795 and peg.2911 and peg.2916 and peg.1748 and peg.2908 and peg.1420 and peg.1441 and peg.1482 and peg.1750 and peg.1194 and peg.2920 and peg.2927 and peg.1387 and peg.1360 and peg.1549 and peg.3267 and peg.3545 and peg.1783 and peg.2928 and peg.2903 and peg.3536 and peg.2899 and peg.1900 and peg.1466) or (peg.3422 and peg.2910 and peg.2909 and peg.2925 and peg.2915 and peg.3530 and peg.2912 and peg.2924 and peg.2923 and peg.2825 and peg.1918 and peg.1493 and peg.2384 and peg.1032 and peg.1468 and peg.2952 and peg.1635 and peg.1630 and peg.2919 and peg.1375 and peg.2901 and peg.1031 and peg.1551 and peg.1749 and peg.3412 and peg.2907 and peg.1829 and peg.1440 and peg.3194 and peg.2922 and peg.2889 and peg.3544 and peg.1821 and peg.1780 and peg.3063 and peg.2902 and peg.2926 and peg.1173 and peg.1362 and peg.3259 and peg.3261 and peg.2842 and peg.2918 and peg.2917 and peg.2075 and peg.2953 and peg.3360 and peg.2921 and peg.2890 and peg.1795 and peg.2911 and peg.2916 and peg.1748 and peg.2908 and peg.1420 and peg.1441 and peg.1482 and peg.1750 and peg.1194 and peg.2920 and peg.2927 and peg.1387 and peg.1360 and peg.1549 and peg.3267 and peg.3545 and peg.1783 and peg.2928 and peg.2903 and peg.3536 and peg.2899 and peg.1900 and peg.1466) or (peg.3422 and peg.2910 and peg.2909 and peg.2925 and peg.2915 and peg.3530 and peg.2913 and peg.2924 and peg.2923 and peg.2825 and peg.1918 and peg.1493 and peg.2384 and peg.1032 and peg.1468 and peg.2952 and peg.1635 and peg.1630 and peg.2919 and peg.1375 and peg.2901 and peg.1031 and peg.1551 and peg.1749 and peg.3412 and peg.2907 and peg.1829 and peg.1440 and peg.3194 and peg.2922 and peg.2889 and peg.3544 and peg.1821 and peg.1780 and peg.3063 and peg.2902 and peg.2926 and peg.1173 and peg.1362 and peg.3259 and peg.3261 and peg.2842 and peg.2918 and peg.2917 and peg.2075 and peg.2953 and peg.3360 and peg.2921 and peg.2890 and peg.1795 and peg.2911 and peg.2916 and peg.1748 and peg.2908 and peg.1420 and peg.1441 and peg.1482 and peg.1750 and peg.1194 and peg.2920 and peg.2927 and peg.1387 and peg.1360 and peg.1549 and peg.3267 and peg.3545 and peg.1783 and peg.2928 and peg.2903 and peg.3536 and peg.2899 and peg.1900 and peg.1466) or (peg.3422 and peg.2910 and peg.2909 and peg.2925 and peg.2915 and peg.3530 and peg.2912 and peg.2924 and peg.2923 and peg.2825 and peg.1918 and peg.1494 and peg.2384 and peg.1032 and peg.1468 and peg.2952 and peg.1635 and peg.1630 and peg.2919 and peg.1375 and peg.2901 and peg.1031 and peg.1551 and peg.1749 and peg.3412 and peg.2907 and peg.1829 and peg.1440 and peg.3194 and peg.2922 and peg.2889 and peg.3544 and peg.1821 and peg.1780 and peg.3063 and peg.2902 and peg.2926 and peg.1173 and peg.1362 and peg.3259 and peg.3261 and peg.2842 and peg.2918 and peg.2917 and peg.2075 and peg.2953 and peg.3360 and peg.2921 and peg.2890 and peg.1795 and peg.2911 and peg.2916 and peg.1748 and peg.2908 and peg.1420 and peg.1441 and peg.1482 and peg.1750 and peg.1194 and peg.2920 and peg.2927 and peg.1387 and peg.1360 and peg.1549 and peg.3267 and peg.3545 and peg.1783 and peg.2928 and peg.2903 and peg.3536 and peg.2899 and peg.1900 and peg.1466) or (peg.3422 and peg.2910 and peg.2909 and peg.2925 and peg.2915 and peg.3530 and peg.2913 and peg.2924 and peg.2923 and peg.2825 and peg.1918 and peg.1494 and peg.2384 and peg.1032 and peg.1468 and peg.2952 and peg.1635 and peg.1630 and peg.2919 and peg.1375 and peg.2901 and peg.1031 and peg.1551 and peg.1749 and peg.3412 and peg.2907 and peg.1829 and peg.1440 and peg.3194 and peg.2922 and peg.2889 and peg.3544 and peg.1821 and peg.1780 and peg.3063 and peg.2902 and peg.2926 and peg.1173 and peg.1362 and peg.3259 and peg.3261 and peg.2842 and peg.2918 and peg.2917 and peg.2075 and peg.2953 and peg.3360 and peg.2921 and peg.2890 and peg.1795 and peg.2911 and peg.2916 and peg.1748 and peg.2908 and peg.1420 and peg.1441 and peg.1482 and peg.1750 and peg.1194 and peg.2920 and peg.2927 and peg.1387 and peg.1360 and peg.1549 and peg.3267 and peg.3545 and peg.1783 and peg.2928 and peg.2903 and peg.3536 and peg.2899 and peg.1900 and peg.1466) or (peg.3422 and peg.2910 and peg.2909 and peg.2925 and peg.2915 and peg.3530 and peg.2912 and peg.2924 and peg.2923 and peg.2825 and peg.1918 and peg.1493 and peg.2385 and peg.1032 and peg.1468 and peg.2952 and peg.1636 and peg.1630 and peg.2919 and peg.1375 and peg.2901 and peg.1031 and peg.1551 and peg.1749 and peg.3412 and peg.2907 and peg.1829 and peg.1440 and peg.3194 and peg.2922 and peg.2889 and peg.3544 and peg.1821 and peg.1780 and peg.3063 and peg.2902 and peg.2926 and peg.1173 and peg.1362 and peg.3259 and peg.3261 and peg.2842 and peg.2918 and peg.2917 and peg.2075 and peg.2953 and peg.3360 and peg.2921 and peg.2890 and peg.1795 and peg.2911 and peg.2916 and peg.1748 and peg.2908 and peg.1420 and peg.1441 and peg.1482 and peg.1750 and peg.1194 and peg.2920 and peg.2927 and peg.1387 and peg.1360 and peg.1549 and peg.3267 and peg.3545 and peg.1783 and peg.2928 and peg.2903 and peg.3536 and peg.2899 and peg.1900 and peg.1466) or (peg.3422 and peg.2910 and peg.2909 and peg.2925 and peg.2915 and peg.3530 and peg.2913 and peg.2924 and peg.2923 and peg.2825 and peg.1918 and peg.1493 and peg.2385 and peg.1032 and peg.1468 and peg.2952 and peg.1636 and peg.1630 and peg.2919 and peg.1375 and peg.2901 and peg.1031 and peg.1551 and peg.1749 and peg.3412 and peg.2907 and peg.1829 and peg.1440 and peg.3194 and peg.2922 and peg.2889 and peg.3544 and peg.1821 and peg.1780 and peg.3063 and peg.2902 and peg.2926 and peg.1173 and peg.1362 and peg.3259 and peg.3261 and peg.2842 and peg.2918 and peg.2917 and peg.2075 and peg.2953 and peg.3360 and peg.2921 and peg.2890 and peg.1795 and peg.2911 and peg.2916 and peg.1748 and peg.2908 and peg.1420 and peg.1441 and peg.1482 and peg.1750 and peg.1194 and peg.2920 and peg.2927 and peg.1387 and peg.1360 and peg.1549 and peg.3267 and peg.3545 and peg.1783 and peg.2928 and peg.2903 and peg.3536 and peg.2899 and peg.1900 and peg.1466) or (peg.3422 and peg.2910 and peg.2909 and peg.2925 and peg.2915 and peg.3530 and peg.2912 and peg.2924 and peg.2923 and peg.2825 and peg.1918 and peg.1494 and peg.2385 and peg.1032 and peg.1468 and peg.2952 and peg.1636 and peg.1630 and peg.2919 and peg.1375 and peg.2901 and peg.1031 and peg.1551 and peg.1749 and peg.3412 and peg.2907 and peg.1829 and peg.1440 and peg.3194 and peg.2922 and peg.2889 and peg.3544 and peg.1821 and peg.1780 and peg.3063 and peg.2902 and peg.2926 and peg.1173 and peg.1362 and peg.3259 and peg.3261 and peg.2842 and peg.2918 and peg.2917 and peg.2075 and peg.2953 and peg.3360 and peg.2921 and peg.2890 and peg.1795 and peg.2911 and peg.2916 and peg.1748 and peg.2908 and peg.1420 and peg.1441 and peg.1482 and peg.1750 and peg.1194 and peg.2920 and peg.2927 and peg.1387 and peg.1360 and peg.1549 and peg.3267 and peg.3545 and peg.1783 and peg.2928 and peg.2903 and peg.3536 and peg.2899 and peg.1900 and peg.1466) or (peg.3422 and peg.2910 and peg.2909 and peg.2925 and peg.2915 and peg.3530 and peg.2913 and peg.2924 and peg.2923 and peg.2825 and peg.1918 and peg.1494 and peg.2385 and peg.1032 and peg.1468 and peg.2952 and peg.1636 and peg.1630 and peg.2919 and peg.1375 and peg.2901 and peg.1031 and peg.1551 and peg.1749 and peg.3412 and peg.2907 and peg.1829 and peg.1440 and peg.3194 and peg.2922 and peg.2889 and peg.3544 and peg.1821 and peg.1780 and peg.3063 and peg.2902 and peg.2926 and peg.1173 and peg.1362 and peg.3259 and peg.3261 and peg.2842 and peg.2918 and peg.2917 and peg.2075 and peg.2953 and peg.3360 and peg.2921 and peg.2890 and peg.1795 and peg.2911 and peg.2916 and peg.1748 and peg.2908 and peg.1420 and peg.1441 and peg.1482 and peg.1750 and peg.1194 and peg.2920 and peg.2927 and peg.1387 and peg.1360 and peg.1549 and peg.3267 and peg.3545 and peg.1783 and peg.2928 and peg.2903 and peg.3536 and peg.2899 and peg.1900 and peg.1466) or